Pathway: Phosphotransferase system (PTS) - Escherichia coli O18:K1:H7 UTI89 (UPEC)
KEGG pathway eci02060
Organism: Escherichia coli O18:K1:H7 UTI89 (UPEC) (Prokaryotes > Bacteria > Enterobacteria > Escherichia)
Derived from the reference map by orthology, which does not show that the pathway is active here.
Class: Environmental Information Processing > Membrane transport

The phosphoenolpyruvate (PEP)-dependent phosphotransferase system (PTS) is a major mechanism used by bacteria for uptake of carbohydrates, particularly hexoses, hexitols, and disaccharides, where the source of energy is from PEP. The PTS consists of two general components, enzyme I (EI) and histidine phosphocarrier protein (HPr), and of membrane-bound sugar specific permeases (enzymes II). Each enzyme II (EII) complex consists of one or two hydrophobic integral membrane domains (domains C and D) and two hydrophilic domains (domains A and B). EII complexes may exist as distinct proteins or as a single multidomain protein. The PTS catalyzes the uptake of carbohydrates and their conversion into their respective phosphoesters during transport. There are four successive phosphoryl transfers in the PTS. Initial autophosphorylation of EI, using PEP as a substrate, is followed by transfer of the phosphoryl group from EI to HPr. EIIA catalyzes the self-phosphoryl transfer from HPr after which the phosphoryl group is transferred to histidine or cysteine residues of EIIB. The sugar is transported through the membrane-bound EIIC and is phosphorylated by the appropriate sugar-specific EIIB.

Interactions and regulation (reference wiring, genes placed by orthology)
* ptsI activates ptsH/UTI89_C4004 [ptsH] by phosphorylation.
* ptsH/UTI89_C4004 [ptsH] activates the complex of crr + UTI89_C1228 [ptsG], nagE, the complex of malX/UTI89_C3215 [malX] + crr, bglF, the complex of ascF + crr, the complex of treB + crr, the complex of UTI89_C2761 [murP] + crr, the complex of celB/UTI89_C1755 [celB] + celA/UTI89_C1756 [celA] + celC/UTI89_C1754 [celC], cmtB/cmtA/mtlA, the complex of manZ + manY + manX, the complex of UTI89_C4584 [sorM] + UTI89_C4585 [sorA] + UTI89_C4586 [sorB] + UTI89_C4587 [sorF], the complex of agaV + UTI89_C3564 [agaE] + UTI89_C3563 [agaW] + UTI89_C3565 [agaF], the complex of agaB + UTI89_C3565 [agaF] + agaD + agaC, the complex of srlE + srlB + srlA, the complex of gatB/UTI89_C4001 [gatB] + gatC/UTI89_C4002 [gatC] + gatA/UTI89_C4000 [gatA], the complex of sgaT + sgaA + sgaB, the complex of UTI89_C3971 [dgaB] + UTI89_C3970 [dgaA] + UTI89_C3973 [dgaD] + UTI89_C3972 [dgaC] and UTI89_C4399 [ptsG] by phosphorylation.
* The complex of crr + UTI89_C1228 [ptsG] is linked to D-Glucose 6-phosphate (relation type not given).
* The complex of manZ + manY + manX is linked to D-Mannose 6-phosphate (relation type not given).
* UTI89_C4399 [ptsG] is linked to D-Glucose 6-phosphate (relation type not given).
* nagE is linked to N-Acetyl-D-glucosamine 6-phosphate (relation type not given).
* The complex of malX/UTI89_C3215 [malX] + crr is linked to Maltose 6'-phosphate/D-Glucose 6-phosphate (relation type not given).
* The complex of UTI89_C4584 [sorM] + UTI89_C4585 [sorA] + UTI89_C4586 [sorB] + UTI89_C4587 [sorF] is linked to Sorbose 1-phosphate (relation type not given).
* bglF is linked to Arbutin 6-phosphate/Salicin 6-phosphate (relation type not given).
* The complex of ascF + crr is linked to Arbutin 6-phosphate/Salicin 6-phosphate/6-Phospho-beta-D-glucosyl-(1,4)-D-glucose (relation type not given).
* The complex of agaB + UTI89_C3565 [agaF] + agaD + agaC is linked to D-Galactosamine 6-phosphate (relation type not given).
* The complex of agaV + UTI89_C3564 [agaE] + UTI89_C3563 [agaW] + UTI89_C3565 [agaF] is linked to N-Acetyl-D-galactosamine 6-phosphate (relation type not given).
* The complex of UTI89_C2761 [murP] + crr is linked to N-Acetylmuramic acid 6-phosphate (relation type not given).
* The complex of treB + crr is linked to alpha,alpha'-Trehalose 6-phosphate (relation type not given).
* The complex of UTI89_C3971 [dgaB] + UTI89_C3970 [dgaA] + UTI89_C3973 [dgaD] + UTI89_C3972 [dgaC] is linked to D-Glucosaminate-6-phosphate (relation type not given).
* The complex of gatB/UTI89_C4001 [gatB] + gatC/UTI89_C4002 [gatC] + gatA/UTI89_C4000 [gatA] is linked to Galactitol 1-phosphate (relation type not given).
* The complex of srlE + srlB + srlA is linked to Sorbitol 6-phosphate (relation type not given).
* cmtB/cmtA/mtlA is linked to D-Mannitol 1-phosphate (relation type not given).
* The complex of sgaT + sgaA + sgaB is linked to L-Ascorbate 6-phosphate (relation type not given).
* The complex of celB/UTI89_C1755 [celB] + celA/UTI89_C1756 [celA] + celC/UTI89_C1754 [celC] is linked to N,N'-Diacetylchitobiose 6'-phosphate/6-Phospho-beta-D-glucosyl-(1,4)-D-glucose (relation type not given).
* ptsI activates pptE group (pptE, ptsH, UTI89_C2444 [fruB], UTI89_C4004 [ptsH]) by phosphorylation.
* pptE group activates fruA group (fruA, UTI89_C4205 [fruA], UTI89_C4206 [fruAb], UTI89_C4207 [fruB]) by phosphorylation.
* D-Glucose is linked to the complex of crr + UTI89_C1228 [ptsG] (relation type not given).
* D-Mannose is linked to the complex of manZ + manY + manX (relation type not given).
* fruK is linked to beta-D-Fructose 1,6-bisphosphate (relation type not given).
* N-Acetyl-D-glucosamine is linked to nagE (relation type not given).
* Maltose/D-Glucose is linked to the complex of malX/UTI89_C3215 [malX] + crr (relation type not given).
* D-Glucose/D-Glucoside is linked to UTI89_C4399 [ptsG] (relation type not given).
* Sorbose is linked to the complex of UTI89_C4584 [sorM] + UTI89_C4585 [sorA] + UTI89_C4586 [sorB] + UTI89_C4587 [sorF] (relation type not given).
* ptsP activates ptsO by phosphorylation.
* ptsO activates ptsN by phosphorylation.
* Arbutin/Salicin is linked to bglF (relation type not given).
* Arbutin/Salicin/Cellobiose is linked to the complex of ascF + crr (relation type not given).
* N-Acetyl-D-galactosamine is linked to the complex of agaV + UTI89_C3564 [agaE] + UTI89_C3563 [agaW] + UTI89_C3565 [agaF] (relation type not given).
* D-Galactosamine is linked to the complex of agaB + UTI89_C3565 [agaF] + agaD + agaC (relation type not given).
* Nitrogen is linked to ptsN (relation type not given).
* alpha,alpha-Trehalose is linked to the complex of treB + crr (relation type not given).
* N-Acetylmuramate is linked to the complex of UTI89_C2761 [murP] + crr (relation type not given).
* D-Sorbitol is linked to the complex of srlE + srlB + srlA (relation type not given).
* Galactitol is linked to the complex of gatB/UTI89_C4001 [gatB] + gatC/UTI89_C4002 [gatC] + gatA/UTI89_C4000 [gatA] (relation type not given).
* 2-Amino-2-deoxy-D-gluconate is linked to the complex of UTI89_C3971 [dgaB] + UTI89_C3970 [dgaA] + UTI89_C3973 [dgaD] + UTI89_C3972 [dgaC] (relation type not given).
* Mannitol is linked to cmtB/cmtA/mtlA (relation type not given).
* Ascorbate is linked to the complex of sgaT + sgaA + sgaB (relation type not given).
* Cellobiose/Chitobiose is linked to the complex of celB/UTI89_C1755 [celB] + celA/UTI89_C1756 [celA] + celC/UTI89_C1754 [celC] (relation type not given).

Genes
* ptsI (UTI89_C2750): phosphoenolpyruvate-protein phosphotransferase system enzyme I [K08483; EC 2.7.3.9]
* ptsH (UTI89_C2749): heat stable histidyl phosphorylatable protein [K02784]
* UTI89_C4004: putative phosphocarrier protein [K02784]
* UTI89_C4399: PTS system, glucose-specific IIBC component [K20118; EC 2.7.1.199]
* crr (UTI89_C2751): PTS system, glucose-specific IIA component [K02777; EC 2.7.1.-]
* UTI89_C1228: PTS system, glucose-specific IIBC component [K02779; EC 2.7.1.199]
* nagE (UTI89_C0674): N-acetylglucosamine PTS permease [K02804; EC 2.7.1.193]
* malX (UTI89_C1809): PTS system, maltose and glucose-specific IIABC component [K02791; EC 2.7.1.199, 2.7.1.208]
* UTI89_C3215: PTS system, maltose and glucose-specific IIABC component [K02791; EC 2.7.1.199, 2.7.1.208]
* bglF (UTI89_C4273): PTS system, beta-glucoside-specific IIABC component [K02757; EC 2.7.1.-]
* ascF (UTI89_C3077): PTS enzyme II-asc [K02753; EC 2.7.1.-]
* treB (UTI89_C4844): TreB, trehalose specific PTS system enzyme II [K02819; EC 2.7.1.201]
* UTI89_C2761: putative PTS system IIBC component YfeV [K11192; EC 2.7.1.192]
* cmtB (UTI89_C3321): PTS system, mannitol-specific enzyme II component, cryptic [K02798; EC 2.7.1.197]
* cmtA (UTI89_C3320): PTS system, mannitol (cryptic)-specific IIBC component [K02800; EC 2.7.1.197]
* mtlA (UTI89_C4137): mannitol-specific PTS system enzyme IIABC components [K02800; EC 2.7.1.197]
* UTI89_C1754: PTS system, cellobiose-specific IIA component [K02759; EC 2.7.1.196, 2.7.1.205]
* celC (UTI89_C1929): CelC subunit of N,N'-diacetylchitobiose PTS permease (previously designated CelABC, the Cellobiose/Arbutin/Salicin PTS permease) [K02759; EC 2.7.1.196, 2.7.1.205]
* UTI89_C1756: PTS system, cellobiose-specific IIB component [K02760; EC 2.7.1.196, 2.7.1.205]
* celA (UTI89_C1931): CelA subunit of N,N'-diacetylchitobiose PTS permease (previously designated CelABC, the Cellobiose/Arbutin/Salicin PTS permease) [K02760; EC 2.7.1.196, 2.7.1.205]
* UTI89_C1755: putative conserved protein [K02761]
* celB (UTI89_C1930): CelB subunit of N,N'-diacetylchitobiose PTS permease (previously designated CelABC, the Cellobiose/Arbutin/Salicin PTS permease) [K02761]
* manX (UTI89_C2014): PTS system, mannose-specific IIAB component [K02794; EC 2.7.1.191]
* manY (UTI89_C2015): PTS enzyme IIC, mannose-specific [K02795]
* manZ (UTI89_C2017): PTS enzyme IID, mannose-specific [K02796]
* UTI89_C4587: putative sorbose PTS component [K02812; EC 2.7.1.206]
* UTI89_C4586: putative sorbose PTS component [K02813; EC 2.7.1.206]
* UTI89_C4585: PTS system, mannose-specific IIC component [K02814]
* UTI89_C4584: PTS system, mannose-specific IID component [K02815]
* UTI89_C3565: putative phosphotransferase system enzyme subunit [K02744; EC 2.7.1.-]
* agaV (UTI89_C3562): N-acetylgalactosamine-specific PTS system enzyme IIB component [K02745; EC 2.7.1.-]
* UTI89_C3563: putative phosphotransferase system enzyme subunit [K02746]
* UTI89_C3564: PTS system, N-acetylgalactosamine-specific IID component [K02747]
* agaB (UTI89_C3569): PTS system, cytoplasmic, N-acetylgalactosamine-specific IIB component 1 (EIIB-AGA) [K10984; EC 2.7.1.-]
* agaC (UTI89_C3570): PTS system, N-acetylgalactosamine-specific IIC component 1 [K10985]
* agaD (UTI89_C3571): PTS system, N-acetylgalactosamine-specific IID component [K10986]
* UTI89_C3970: putative phosphotransferase system protein [K17464; EC 2.7.1.203]
* UTI89_C3971: putative phosphotransferase system protein [K17465; EC 2.7.1.203]
* UTI89_C3972: putative phosphotransferase system protein [K17466]
* UTI89_C3973: putative phosphotransferase system protein [K17467]
* srlB (UTI89_C3066): PTS system, glucitol/sorbitol-specific IIA component [K02781; EC 2.7.1.198]
* srlE (UTI89_C3065): PTS system, glucitol-sorbitol-specific IIB component and second of two IIC components [K02782; EC 2.7.1.198]
* srlA (UTI89_C3064): PTS system, glucitol/sorbitol-specific IIC2 component [K02783]
* gatA (UTI89_C2367): galactitol-specific enzyme IIA of phosphotransferase system [K02773; EC 2.7.1.200]
* UTI89_C4000: putative phosphotransferase system enzyme subunit [K02773; EC 2.7.1.200]
* gatB (UTI89_C2366): galactitol-specific enzyme IIB of phosphotransferase system [K02774; EC 2.7.1.200]
* UTI89_C4001: putative phosphotransferase system enzyme subunit [K02774; EC 2.7.1.200]
* gatC (UTI89_C2365): PTS system, galactitol-specific IIC component [K02775]
* UTI89_C4002: PTS system, galactitol-specific IIC component [K02775]
* sgaA (UTI89_C4795): putative PTS system enzyme II [K02821; EC 2.7.1.194]
* sgaB (UTI89_C4794): putative PTS system IIB protein; subunit of SgaTBA, a putative PTS permease [K02822; EC 2.7.1.194]
* sgaT (UTI89_C4793): putative transport protein SgaT; subunit of SgaTBA, a putative PTS permease [K03475]
* UTI89_C2444: fructose-specific PTS system IIA component [K11183; EC 2.7.1.202]
* pptE (UTI89_C5022): putative phosphoenolpyruvate-protein phosphoryltransferase PptE [K23993; EC 2.7.3.9, 2.7.1.202]
* fruA (UTI89_C2442): PTS system, fructose-specific IIBC component [K02770; EC 2.7.1.202]
* UTI89_C4205: putative PTS enzyme-II fructose [K02770; EC 2.7.1.202]
* UTI89_C4206: PTS system, fructose-like-2 IIB component 1 [K02769; EC 2.7.1.202]
* UTI89_C4207: putative phosphotransferase system (PTS), fructose-specific [K02768; EC 2.7.1.202]
* fruK (UTI89_C2443): fructose-1-phosphate kinase [K00882; EC 2.7.1.56]
* ptsP (UTI89_C3231): phosphoenolpyruvate-protein phosphotransferase ptsP [K08484; EC 2.7.3.9]
* ptsO (UTI89_C3642): phosphocarrier protein HPr-like NPr [K08485]
* ptsN (UTI89_C3640): nitrogen regulatory IIA protein [K02806; EC 2.7.1.-]

Compounds on the reference map, across all species
Pyruvate; D-Glucose; Ascorbate; Phosphoenolpyruvate; Sucrose; D-Glucose 6-phosphate; D-Fructose; D-Galactose; N-Acetyl-D-glucosamine; D-Mannose; Cellobiose; Maltose; Lactose; D-Mannose 6-phosphate; D-Glucosamine; D-Glucosamine 6-phosphate; D-Fructose 1,6-bisphosphate; N-Acetyl-D-glucosamine 6-phosphate; Mannitol; D-Mannitol 1-phosphate; alpha,alpha'-Trehalose 6-phosphate; Nitrogen; D-Sorbitol; alpha,alpha-Trehalose; D-Fructose 1-phosphate; Sorbitol 6-phosphate; D-Galactose 6-phosphate; N-Acetyl-D-galactosamine; Salicin; Sorbose; Chitobiose; Galactitol; D-Glucoside; D-Galactosamine; N-Acetylmuramate; Sorbose 1-phosphate; Maltose 6'-phosphate; 2-Amino-2-deoxy-D-gluconate; 6-Phospho-beta-D-glucosyl-(1,4)-D-glucose; Lactose 6'-phosphate; Arbutin; Arbutin 6-phosphate; Salicin 6-phosphate; Galactitol 1-phosphate; N-Acetyl-D-galactosamine 6-phosphate; D-Galactosamine 6-phosphate; 2-O-(alpha-D-Mannosyl)-D-glycerate; L-Ascorbate 6-phosphate; Fructoselysine; Fructoselysine 6-phosphate; Sucrose 6-phosphate; N-Acetylmuramic acid 6-phosphate; 2-O-(6-Phospho-alpha-mannosyl)-D-glycerate; D-Glucosaminate-6-phosphate; Glucoselysine; Glucoselysine-6-phosphate; N,N'-Diacetylchitobiose 6'-phosphate

Related pathways
* Fructose and mannose metabolism
